One subsystem of MAG1 (Sahak212/metabolic_models), a genome-scale metabolic model of an organism or community that the file does not name: 3 reactions and 2 genes.

1. Formate:NADP+ oxidoreductase, EC 1.17.1.10
   NADP + Formate => CO2 + NADPH  (cytosol)
   KEGG R00134; MetaNetX MNXR106403

2. carbon monoxide dehydrogenase/acetyl-CoA synthase (CODH/ACS), EC 1.2.7.4
   H+ + Acetyl-CoA + H4MPT => CoA + 5-Methyl-H4MPT + CO  (cytosol)
   Genes: gnl_Prokka_MAG1_2_2334607_2332718 or gnl_Prokka_MAG1_2_2046499_2047707

3. carbon-monoxide,water:ferredoxin oxidoreductase, EC 1.2.7.4
   H2O + 2 Oxidizedferredoxin + CO <=> 3 H+ + CO2 + 2 Reducedferredoxin  (cytosol)
   Genes: gnl_Prokka_MAG1_2_2334607_2332718
   KEGG R07157; MetaNetX MNXR110856

Genes: gnl_Prokka_MAG1_2_2334607_2332718, gnl_Prokka_MAG1_2_2046499_2047707

Subsystem: carbon tetrachloride degradation II